One subsystem of . (ModelSEED/MicrobiomeNotebooks), a genome-scale metabolic model of Roseburia inulinivorans DSM 16841: 13 reactions and 6 genes.
The model file names no subsystems; reactions are grouped by the subsystem or pathway that their identifiers have in BiGG, VMH, KEGG or MetaCyc, so a group may be only a fragment of its pathway.

- H2O + GTP -> Formamidopyrimidine nucleoside triphosphate in the cytosol. GTP 8,9-hydrolase (EC 3.5.4.16), encoded by ANKNCD_11465.
- H2O + Formamidopyrimidine nucleoside triphosphate <-> Formate + H+ + 2,5-Diaminopyrimidine nucleoside triphosphate in the cytosol. formamidopyrimidine nucleoside triphosphate amidohydrolase (EC 3.5.4.16), encoded by ANKNCD_11465.
- 2,5-Diaminopyrimidine nucleoside triphosphate <-> 2,5-Diamino-6-(5'-triphosphoryl-3',4'-trihydroxy-2'-oxopentyl)- amino-4-oxopyrimidine in the cytosol. 2,5-Diaminopyrimidine nucleoside triphosphate mutase (EC 3.5.4.16), encoded by ANKNCD_11465.
- 2,5-Diamino-6-(5'-triphosphoryl-3',4'-trihydroxy-2'-oxopentyl)- amino-4-oxopyrimidine -> H2O + 7,8-Dihydroneopterin 3'-triphosphate in the cytosol. 2-Amino-4-hydroxy-6-(erythro-1,2,3-trihydroxypropyl) dihydropteridine triphosphate hydrolase (EC 3.5.4.16), encoded by ANKNCD_11465.
- 3 H2O + 7,8-Dihydroneopterin 3'-triphosphate -> 3 Phosphate + 3 H+ + Dihydroneopterin in the cytosol. 2-Amino-4-hydroxy-6-(erythro-1,2,3-trihydroxypropyl) dihydropteridine triphosphate phosphohydrolase (alkaline optimum) (EC 3.1.3.1), no gene assigned.
- Dihydroneopterin -> Glycolaldehyde + 6-hydroxymethyl dihydropterin in the cytosol. 2-amino-4-hydroxy-6-(D-erythro-1,2,3-trihydroxypropyl)-7,8-dihydropteridine glycolaldehyde-lyase (EC 4.1.2.25), no gene assigned.
- ATP + 6-hydroxymethyl dihydropterin -> AMP + H+ + 2-Amino-4-hydroxy-6-hydroxymethyl-7-8-dihydropteridinediphosphate in the cytosol. ATP:2-amino-4-hydroxy-6-hydroxymethyl-7,8-dihydropteridine 6'-pyrophosphotransferase (EC 2.7.6.3), encoded by ANKNCD_11475.
- ABEE + 2-Amino-4-hydroxy-6-hydroxymethyl-7-8-dihydropteridinediphosphate -> PPi + H+ + Dihydropteroate in the cytosol. 2-amino-4-hydroxy-6-hydroxymethyl-7,8-dihydropteridine-diphosphate:4-aminobenzoate 2-amino-4-hydroxydihydropteridine-6-methenyltransferase (EC 2.5.1.15), encoded by ANKNCD_11470 or ANKNCD_11475.
- ABEE + 6-hydroxymethyl dihydropterin <-> H2O + Dihydropteroate in the cytosol. 2-amino-4-hydroxy-6-hydroxymethyl-7,8-dihydropteridine:4-aminobenzoate 2-amino-4-hydroxydihydropteridine-6-methenyltransferase (EC 2.5.1.15), encoded by ANKNCD_11470 or ANKNCD_11475.
- ATP + L-Glutamate + Dihydropteroate -> ADP + Phosphate + H+ + Dihydrofolate in the cytosol. 7,8-dihydropteroate:L-glutamate ligase (ADP-forming) (EC 6.3.2.12, 6.3.2.17), encoded by (ANKNCD_11460 or ANKNCD_17325) and (ANKNCD_11460 or ANKNCD_17325).
- L-Glutamine + Chorismate -> L-Glutamate + ADC in the cytosol. chorismate:L-glutamine aminotransferase (EC 2.6.1.85), no gene assigned.
- ATP + L-Glutamate + Tetrahydrofolate -> ADP + Phosphate + H+ + THF-L-glutamate in the cytosol. Tetrahydrofolate:L-glutamate gamma-ligase (ADP-forming) (EC 6.3.2.17), encoded by ANKNCD_11460 or ANKNCD_17325.
- ADC -> Pyruvate + H+ + ABEE in the cytosol. 4-amino-4-deoxychorismate pyruvate-lyase (EC 4.1.3.38), encoded by ANKNCD_12860.

Subsystem: Folate biosynthesis